One subsystem of AGORA2 Escherichia coli P0299438 10, a genome-scale metabolic model of Escherichia coli P0299438 10, version 2.01: 26 reactions and 20 genes.

1. 5-dehydro-D-gluconate reductase, EC 1.1.1.69
   5-Dehydro-D-gluconate + H+ + NADPH <=> D-gluconate + NADP+  (cytosol)

2. gluconokinase, EC 2.7.1.12
   ATP + D-gluconate => 6-Phospho-D-gluconate + ADP + H+  (cytosol)
   Genes: ECP029943810_RS18905

3. 6-phosphogluconate dehydratase, EC 4.2.1.12
   6-Phospho-D-gluconate => 2-Dehydro-3-deoxy-D-gluconate 6-phosphate + H2O  (cytosol)
   Genes: 1116045.3.2047_2.peg

4. 2-dehydro-3-deoxy-phosphogluconate aldolase, EC 4.1.2.14
   2-Dehydro-3-deoxy-D-gluconate 6-phosphate => Glyceraldehyde 3-phosphate + Pyruvate  (cytosol)

5. 2-Deoxy-D-ribose-5-phosphate acetaldehyde-lyase, EC 4.1.2.4
   2-deoxy-D-ribose 5-phosphate(2-) <=> Acetaldehyde + Glyceraldehyde 3-phosphate  (cytosol)
   Genes: ECP029943810_RS24330

6. Transaldolase, EC 2.2.1.2
   Glyceraldehyde 3-phosphate + Sedoheptulose 7-phosphate <=> D-Erythrose 4-phosphate + D-Fructose 6-phosphate  (cytosol)
   Genes: 1116045.3.2740_41.peg or 1116045.3.4340_41.peg or 1116045.3.4860_41.peg

7. Sedoheptulose 1,7-bisphosphate D-glyceraldehyde-3-phosphate-lyase, EC 4.1.2.13
   Sedoheptulose 1,7-bisphosphate <=> Dihydroxyacetone phosphate + D-Erythrose 4-phosphate  (cytosol)
   Genes: ECP029943810_RS16165 or ECP029943810_RS11940

8. Transketolase, EC 2.2.1.1
   D-Erythrose 4-phosphate + D-xylulose 5-phosphate(2-) <=> D-Fructose 6-phosphate + Glyceraldehyde 3-phosphate  (cytosol)
   Genes: 1116045.3.2741_42.peg or 1116045.3.3235_42.peg

9. Transketolase, EC 2.2.1.1
   alpha-D-Ribose 5-phosphate + D-xylulose 5-phosphate(2-) <=> Glyceraldehyde 3-phosphate + Sedoheptulose 7-phosphate  (cytosol)
   Genes: 1116045.3.2741_42.peg or 1116045.3.3235_42.peg

10. ATPSedoheptulose 7-phosphate 1-phosphotransferase, EC 2.7.1.11
   ATP + Sedoheptulose 7-phosphate => ADP + H+ + Sedoheptulose 1,7-bisphosphate  (cytosol)
   Genes: ECP029943810_RS21640

11. Phosphogluconate Dehydrogenase, EC 1.1.1.351, 1.1.1.44
   6-Phospho-D-gluconate + NADP+ => CO2 + NADPH + D-ribulose 5-phosphate(2-)  (cytosol)
   Genes: 1116045.3.2307_18.peg

12. Ribulose 5-Phosphate 3-Epimerase, EC 5.1.3.1
   D-ribulose 5-phosphate(2-) <=> D-xylulose 5-phosphate(2-)  (cytosol)
   Genes: ECP029943810_RS18640

13. Ribose-5-Phosphate Isomerase, EC 5.3.1.6
   alpha-D-Ribose 5-phosphate <=> D-ribulose 5-phosphate(2-)  (cytosol)

14. Deoxyribokinase, EC 2.7.1.15
   ATP + 2-deoxy-D-ribose => 2-deoxy-D-ribose 5-phosphate(2-) + ADP + H+  (cytosol)
   Genes: ECP029943810_RS20745

15. 2-Deoxy-D-Ribose 1-Phosphate 1, 5-Phosphomutase Ec:5.4.2.7
   2-Deoxy-D-ribose 1-phosphate <=> 2-deoxy-D-ribose 5-phosphate(2-)  (cytosol)
   Genes: ECP029943810_RS24340

16. beta-D-Glucose-6-phosphateNADP+ 1-oxoreductase, EC 1.1.1.49
   beta-D-glucose 6-phosphate + NADP+ <=> 6-phospho-D-glucono-1,5-lactone + H+ + NADPH  (cytosol)
   Genes: 1116045.3.2048_46.peg

17. 6-Phosphogluconolactonase, EC 3.1.1.31
   6-phospho-D-glucono-1,5-lactone + H2O => 6-Phospho-D-gluconate + H+  (cytosol)
   Genes: 1116045.3.776_32.peg

18. glucose 6-phosphate dehydrogenase
   D-Glucose 6-phosphate + NADP+ => 6-phospho-D-glucono-1,5-lactone + H+ + NADPH  (cytosol)
   Genes: 1116045.3.2048_46.peg

19. Glucose dehydrogenase (ubiquinone-8 as acceptor), periplasmatic
   D-glucose [periplasm] + H2O [periplasm] + Ubiquinone-8 [cytosol] => D-gluconate [periplasm] + H+ [periplasm] + Ubiquinol-8 [cytosol]

20. L-idonate 5-dehydrogenase, EC 1.1.1.264
   5-Dehydro-D-gluconate + H+ + NADH <=> L-Idonate + NAD+  (cytosol)

21. Phosphopentomutase, EC 5.4.2.-, 5.4.2.2, 5.4.2.7
   alpha-D-Ribose 1-phosphate <=> alpha-D-Ribose 5-phosphate  (cytosol)
   Genes: ECP029943810_RS24340

22. Phosphoribosylpyrophosphate Synthetase, EC 2.7.6.1
   ATP + alpha-D-Ribose 5-phosphate <=> AMP + H+ + 5-Phospho-alpha-D-ribose 1-diphosphate  (cytosol)
   Genes: ECP029943810_RS06680

23. Ribokinase, EC 2.7.1.15
   ATP + D-ribose => ADP + H+ + alpha-D-Ribose 5-phosphate  (cytosol)
   Genes: ECP029943810_RS20745

24. D-Ribulokinase, EC 2.7.1.47
   ATP + D-ribulose => ADP + H+ + D-ribulose 5-phosphate(2-)  (cytosol)
   Genes: ECP029943810_RS00245

25. L-ribulokinase (L-ribulose), EC 2.7.1.16
   ATP + L-Ribulose => ADP + H+ + L-Ribulose 5-phosphate  (cytosol)
   Genes: ECP029943810_RS00245

26. Xylulokinase, EC 2.7.1.17
   ATP + D-xylulose => ADP + H+ + D-xylulose 5-phosphate(2-)  (cytosol)
   Genes: ECP029943810_RS19610

Genes: ECP029943810_RS20745, ECP029943810_RS24330, 1116045.3.2047_2.peg, ECP029943810_RS16165, ECP029943810_RS11940, 1116045.3.2048_46.peg, 1116045.3.2307_18.peg, ECP029943810_RS18905, ECP029943810_RS21640, 1116045.3.776_32.peg, ECP029943810_RS24340, ECP029943810_RS06680, ECP029943810_RS00245, ECP029943810_RS18640, 1116045.3.2740_41.peg, 1116045.3.4340_41.peg, 1116045.3.4860_41.peg, 1116045.3.2741_42.peg, 1116045.3.3235_42.peg, ECP029943810_RS19610

Subsystem: Pentose phosphate pathway